Gut microbiome atlas model msp_0208: D-Glutamine and D-glutamate metabolism
Organism: [Ruminococcus] sp. Marseille-P328 & Blautia sp. 2789STDY5608844 & sp. 2789STDY5608844 (metagenomic species pangenome msp_0208)
3 reactions.
The model file names no subsystems; reactions are grouped by the subsystem or pathway that their identifiers have in BiGG, VMH, KEGG or MetaCyc, so a group may be only a fragment of its pathway.

reaction | equation | compartment | EC | gene rule | PMID
L-Glutamate racemase | L-Glutamate ⇌ D-Glutamate | cytosol | 5.1.1.3 | - | -
UDP-N-acetylmuramoyl-L-alanine:D-glutamate ligase(ADP-forming) | ATP + D-Glutamate + UDP-N-acetylmuramoyl-L-alanine → ADP + Phosphate + H+ + UDP-N-acetylmuramoyl-L-alanyl-D-glutamate | cytosol | 6.3.2.9 | - | -
UDP-N-acetylmuramate:L-alanine ligase (ADP-forming) | ATP + L-Alanine + UDP-MurNAc → ADP + Phosphate + H+ + UDP-N-acetylmuramoyl-L-alanine | cytosol | 6.3.2.8 | - | -